142 (SBRG/bigg_models): Methylglyoxal Metabolism
Organism: an organism or community that the file does not name
9 reactions and 8 genes.

1. Aminoacetone:oxygen oxidoreductase(deaminating)(flavin-containing) (AACTOOR), EC 1.4.3.21, 1.4.3.4, 1.4.3.6
   H2O + O2 + Aminoacetone => Ammonium + Hydrogen peroxide + Methylglyoxal  (cytosol)

2. Aldose reductase (methylglyoxal) (ALR2), EC 1.1.1, 1.1.1.-
   H+ + Methylglyoxal + NADPH => NADP+ + Acetol  (cytosol)
   Genes: EcolC_0684 or EcolC_3458 or EcolC_1851 or EcolC_0693

3. Glyoxalase III (GLYOX3), EC 4.2.1.130
   Methylglyoxal + H2O => H+ + D-Lactate  (cytosol)

4. D-Lactaldehyde:NAD+ 1-oxidoreductase (LALDO2x), EC 1.1.1.78, 1.1.1.79
   H+ + NADH + Methylglyoxal => NAD+ + D-Lactaldehyde  (cytosol)
   Genes: EcolC_4070

5. Lacaldehyde reductase (R-propane-1,2-diol forming) (LCARR), EC 1.1.1.77
   H+ + D-Lactaldehyde + NADH <=> NAD+ + (R)-Propane-1,2-diol  (cytosol)

6. L-Lactaldehyde:NADP+ 1-oxidoreductase (LALDO3), EC 1.1.1.283, 1.2.1.49
   H+ + NADPH + Methylglyoxal => NADP+ + L-Lactaldehyde  (cytosol)

7. Lactoylglutathione lyase (LGTHL), EC 4.4.1.5
   Methylglyoxal + Reduced glutathione => (R)-S-Lactoylglutathione  (cytosol)
   Genes: EcolC_1978

8. Hydroxyacylglutathione hydrolase (GLYOX), EC 3.1.2.6
   (R)-S-Lactoylglutathione + H2O => H+ + D-Lactate + Reduced glutathione  (cytosol)
   Genes: EcolC_3453

9. Methylglyoxal synthase (MGSA), EC 4.2.3.3
   Dihydroxyacetone phosphate => Phosphate + Methylglyoxal  (cytosol)
   Genes: EcolC_2633